Cell Envelope Biosynthesis in an organism or community that the file does not name
Subsystem of FP (Clem-Jos/pairwise_tool_comp), a genome-scale metabolic model of an organism or community that the file does not name. It holds 68 reactions and 37 genes.

reaction | equation | compartment | EC | gene rule | PMID
3OAR40: 3-oxoacyl-[acyl-carrier-protein] reductase (n-C4:0) | H+ + NADPH + Acetoacetyl-ACP ⇌ (3R)-3-Hydroxyacyl-[acyl-carrier protein] + NADP+ | cytoplasm | 1.1.1.100 | COBRAProtein5 or COBRAProtein4 or COBRAProtein5 | -
3HAD40: 3-hydroxyacyl-[acyl-carrier-protein] dehydratase (n-C4:0) | (3R)-3-Hydroxyacyl-[acyl-carrier protein] → H2O + But-2-enoyl-[acyl-carrier protein] | cytoplasm | 4.2.1.58 | COBRAProtein2 | -
EAR40x: enoyl-[acyl-carrier-protein] reductase (NADH) (n-C4:0) | H+ + But-2-enoyl-[acyl-carrier protein] + NADH → Butyryl-ACP (n-C4:0ACP) + NAD+ | cytoplasm | 1.3.1.9 | COBRAProtein235 | -
3OAS60: 3-oxoacyl-[acyl-carrier-protein] synthase (n-C6:0) | H+ + Malonyl-[acyl-carrier protein] + Butyryl-ACP (n-C4:0ACP) → 3-Oxohexanoyl-[acyl-carrier protein] + acyl carrier protein + CO2 | cytoplasm | 2.3.1.41 | COBRAProtein6 and COBRAProtein7 | -
3OAR60: 3-oxoacyl-[acyl-carrier-protein] reductase (n-C6:0) | H+ + NADPH + 3-Oxohexanoyl-[acyl-carrier protein] ⇌ (R)-3-Hydroxyhexanoyl-[acyl-carrier protein] + NADP+ | cytoplasm | 1.1.1.100 | COBRAProtein5 or COBRAProtein4 or COBRAProtein5 | -
3HAD60: 3-hydroxyacyl-[acyl-carrier-protein] dehydratase (n-C6:0) | (R)-3-Hydroxyhexanoyl-[acyl-carrier protein] → H2O + trans-Hex-2-enoyl-[acyl-carrier protein] | cytoplasm | 4.2.1.58 | COBRAProtein2 | -
EAR60x: enoyl-[acyl-carrier-protein] reductase (NADH) (n-C6:0) | H+ + trans-Hex-2-enoyl-[acyl-carrier protein] + NADH → Hexanoyl-ACP (n-C6:0ACP) + NAD+ | cytoplasm | 1.3.1.9 | COBRAProtein235 | -
3OAS80: 3-oxoacyl-[acyl-carrier-protein] synthase (n-C8:0) | H+ + Malonyl-[acyl-carrier protein] + Hexanoyl-ACP (n-C6:0ACP) → 3-Oxooctanoyl-[acyl-carrier protein] + acyl carrier protein + CO2 | cytoplasm | 2.3.1.41 | COBRAProtein6 and COBRAProtein7 | -
3OAR80: 3-oxoacyl-[acyl-carrier-protein] reductase (n-C8:0) | H+ + NADPH + 3-Oxooctanoyl-[acyl-carrier protein] ⇌ (R)-3-Hydroxyoctanoyl-[acyl-carrier protein] + NADP+ | cytoplasm | 1.1.1.100 | COBRAProtein5 or COBRAProtein4 or COBRAProtein5 | -
3HAD80: 3-hydroxyacyl-[acyl-carrier-protein] dehydratase (n-C8:0) | (R)-3-Hydroxyoctanoyl-[acyl-carrier protein] → H2O + trans-Oct-2-enoyl-[acyl-carrier protein] | cytoplasm | 4.2.1.58 | COBRAProtein2 | -
EAR80x: enoyl-[acyl-carrier-protein] reductase (NADH) (n-C8:0) | H+ + trans-Oct-2-enoyl-[acyl-carrier protein] + NADH → Octanoyl-ACP (n-C8:0ACP) + NAD+ | cytoplasm | 1.3.1.9 | COBRAProtein235 | -
3OAS100: 3-oxoacyl-[acyl-carrier-protein] synthase (n-C10:0) | H+ + Malonyl-[acyl-carrier protein] + Octanoyl-ACP (n-C8:0ACP) → 3-Oxodecanoyl-[acyl-carrier protein] + acyl carrier protein + CO2 | cytoplasm | 2.3.1.41 | COBRAProtein6 and COBRAProtein7 | -
3OAR100: 3-oxoacyl-[acyl-carrier-protein] reductase (n-C10:0) | H+ + 3-Oxodecanoyl-[acyl-carrier protein] + NADPH ⇌ (R)-3-Hydroxydecanoyl-[acyl-carrier protein] + NADP+ | cytoplasm | 1.1.1.100 | COBRAProtein5 or COBRAProtein4 or COBRAProtein5 | -
3HAD100: 3-hydroxyacyl-[acyl-carrier-protein] dehydratase (n-C10:0) | (R)-3-Hydroxydecanoyl-[acyl-carrier protein] → H2O + trans-Dec-2-enoyl-[acyl-carrier protein] | cytoplasm | 4.2.1.60 | COBRAProtein2 | -
EAR100x: enoyl-[acyl-carrier-protein] reductase (NADH) (n-C10:0) | H+ + trans-Dec-2-enoyl-[acyl-carrier protein] + NADH → Decanoyl-ACP (n-C10:0ACP) + NAD+ | cytoplasm | 1.3.1.9 | COBRAProtein235 | -
3OAS120: 3-oxoacyl-[acyl-carrier-protein] synthase (n-C12:0) | H+ + Malonyl-[acyl-carrier protein] + Decanoyl-ACP (n-C10:0ACP) → 3-Oxododecanoyl-[acyl-carrier protein] + acyl carrier protein + CO2 | cytoplasm | 2.3.1.41 | COBRAProtein6 and COBRAProtein7 | -
3OAR120: 3-oxoacyl-[acyl-carrier-protein] reductase (n-C12:0) | H+ + NADPH + 3-Oxododecanoyl-[acyl-carrier protein] ⇌ (R)-3-Hydroxydodecanoyl-[acyl-carrier protein] + NADP+ | cytoplasm | 1.1.1.100 | COBRAProtein5 or COBRAProtein4 or COBRAProtein5 | -
3HAD120: 3-hydroxyacyl-[acyl-carrier-protein] dehydratase (n-C12:0) | (R)-3-Hydroxydodecanoyl-[acyl-carrier protein] → H2O + trans-Dodec-2-enoyl-[acyl-carrier protein] | cytoplasm | 4.2.1.61 | COBRAProtein2 | -
EAR120x: enoyl-[acyl-carrier-protein] reductase (NADH) (n-C12:0) | H+ + trans-Dodec-2-enoyl-[acyl-carrier protein] + NADH → Dodecanoyl-ACP (n-C12:0ACP) + NAD+ | cytoplasm | 1.3.1.9 | COBRAProtein235 | -
3OAS140: 3-oxoacyl-[acyl-carrier-protein] synthase (n-C14:0) | H+ + Malonyl-[acyl-carrier protein] + Dodecanoyl-ACP (n-C12:0ACP) → 3-Oxotetradecanoyl-[acyl-carrier protein] + acyl carrier protein + CO2 | cytoplasm | 2.3.1.41 | COBRAProtein6 and COBRAProtein7 | -
3OAR140: 3-oxoacyl-[acyl-carrier-protein] reductase (n-C14:0) | H+ + NADPH + 3-Oxotetradecanoyl-[acyl-carrier protein] ⇌ (R)-3-Hydroxytetradecanoyl-[acyl-carrier protein] + NADP+ | cytoplasm | 1.1.1.100 | COBRAProtein5 or COBRAProtein4 or COBRAProtein5 | -
3HAD140: 3-hydroxyacyl-[acyl-carrier-protein] dehydratase (n-C14:0) | (R)-3-Hydroxytetradecanoyl-[acyl-carrier protein] → H2O + trans-Tetradec-2-enoyl-[acyl-carrier protein] | cytoplasm | 4.2.1.61 | COBRAProtein2 | -
EAR140x: enoyl-[acyl-carrier-protein] reductase (NADH) (n-C14:0) | H+ + trans-Tetradec-2-enoyl-[acyl-carrier protein] + NADH → Myristoyl-ACP (n-C14:0ACP) + NAD+ | cytoplasm | 1.3.1.9 | COBRAProtein235 | -
3OAS160: 3-oxoacyl-[acyl-carrier-protein] synthase (n-C16:0) | H+ + Malonyl-[acyl-carrier protein] + Myristoyl-ACP (n-C14:0ACP) → 3-Oxohexadecanoyl-[acyl-carrier protein] + acyl carrier protein + CO2 | cytoplasm | 2.3.1.41 | COBRAProtein6 and COBRAProtein7 | -
3OAR160: 3-oxoacyl-[acyl-carrier-protein] reductase (n-C16:0) | H+ + NADPH + 3-Oxohexadecanoyl-[acyl-carrier protein] ⇌ R-3-hydroxypalmitoyl-[acyl-carrier protein] + NADP+ | cytoplasm | 1.1.1.100 | COBRAProtein5 or COBRAProtein4 or COBRAProtein5 | -
3HAD160: 3-hydroxyacyl-[acyl-carrier-protein] dehydratase (n-C16:0) | R-3-hydroxypalmitoyl-[acyl-carrier protein] → H2O + trans-Hexadec-2-enoyl-[acyl-carrier protein] | cytoplasm | 4.2.1.61 | COBRAProtein2 | -
EAR160x: enoyl-[acyl-carrier-protein] reductase (NADH) (n-C16:0) | H+ + trans-Hexadec-2-enoyl-[acyl-carrier protein] + NADH → Palmitoyl-ACP (n-C16:0ACP) + NAD+ | cytoplasm | 1.3.1.9 | COBRAProtein235 | -
3OAS180: 3-oxoacyl-[acyl-carrier-protein] synthase (n-C18:0) | H+ + Malonyl-[acyl-carrier protein] + Palmitoyl-ACP (n-C16:0ACP) → 3-Oxooctadecanoyl-[acyl-carrier protein] + acyl carrier protein + CO2 | cytoplasm | 2.3.1.41 | COBRAProtein6 and COBRAProtein7 | -
3OAR180: 3-oxoacyl-[acyl-carrier-protein] reductase (n-C18:0) | H+ + NADPH + 3-Oxooctadecanoyl-[acyl-carrier protein] ⇌ (R)-3-Hydroxyoctadecanoyl-[acyl-carrier protein] + NADP+ | cytoplasm | 1.1.1.100 | COBRAProtein5 or COBRAProtein4 or COBRAProtein5 | -
3HAD180: 3-hydroxyacyl-[acyl-carrier-protein] dehydratase (n-C18:0) | (R)-3-Hydroxyoctadecanoyl-[acyl-carrier protein] → H2O + trans-octadec-2-enoyl-[acyl-carrier protein] | cytoplasm | 4.2.1.61 | COBRAProtein2 | -
EAR180x: enoyl-[acyl-carrier-protein] reductase (NADH) (n-C18:0) | H+ + trans-octadec-2-enoyl-[acyl-carrier protein] + NADH → NAD+ + Octadecanoyl-ACP (n-C18:0ACP) | cytoplasm | 1.3.1.9 | COBRAProtein235 | -
T2DECAI: trans-2-decenoyl-ACP isomerase | trans-Dec-2-enoyl-[acyl-carrier protein] ⇌ cis-dec-3-enoyl-[acyl-carrier protein] (n-C10:1) | cytoplasm | - | COBRAProtein2 | -
3OAS121: 3-oxoacyl-[acyl-carrier-protein] synthase (n-C12:1) | H+ + Malonyl-[acyl-carrier protein] + cis-dec-3-enoyl-[acyl-carrier protein] (n-C10:1) → 3-oxo-cis-dodec-5-enoyl-[acyl-carrier protein] + acyl carrier protein + CO2 | cytoplasm | 2.3.1.41 | COBRAProtein6 and COBRAProtein7 | -
3OAR121: 3-oxoacyl-[acyl-carrier-protein] reductase (n-C12:1) | H+ + NADPH + 3-oxo-cis-dodec-5-enoyl-[acyl-carrier protein] → (R)-3-hydroxy-cis-dodec-5-enoyl-[acyl-carrier protein] + NADP+ | cytoplasm | 1.1.1.100 | COBRAProtein5 or COBRAProtein4 or COBRAProtein5 | -
3HAD121: 3-hydroxyacyl-[acyl-carrier-protein] dehydratase (n-C12:1) | (R)-3-hydroxy-cis-dodec-5-enoyl-[acyl-carrier protein] → H2O + trans-3-cis-5-dodecenoyl-[acyl-carrier protein] | cytoplasm | 4.2.1.61 | COBRAProtein2 | -
EAR121x: enoyl-[acyl-carrier-protein] reductase (NADH) (n-C12:1) | H+ + trans-3-cis-5-dodecenoyl-[acyl-carrier protein] + NADH → cis-dodec-5-enoyl-[acyl-carrier protein] (n-C12:1) + NAD+ | cytoplasm | 1.3.1.9 | COBRAProtein235 | -
3OAS141: 3-oxoacyl-[acyl-carrier-protein] synthase (n-C14:1) | H+ + Malonyl-[acyl-carrier protein] + cis-dodec-5-enoyl-[acyl-carrier protein] (n-C12:1) → 3-oxo-cis-myristol-7-eoyl-[acyl-carrier protein] + acyl carrier protein + CO2 | cytoplasm | 2.3.1.41 | COBRAProtein6 and COBRAProtein7 | -
3OAR141: 3-oxoacyl-[acyl-carrier-protein] reductase (n-C14:1) | H+ + NADPH + 3-oxo-cis-myristol-7-eoyl-[acyl-carrier protein] → (R)-3-hydroxy-cis-myristol-7-eoyl-[acyl-carrier protein] + NADP+ | cytoplasm | 1.1.1.100 | COBRAProtein5 or COBRAProtein4 or COBRAProtein5 | -
3HAD141: 3-hydroxyacyl-[acyl-carrier-protein] dehydratase (n-C14:1) | (R)-3-hydroxy-cis-myristol-7-eoyl-[acyl-carrier protein] → H2O + trans-3-cis-7-myristoleoyl-[acyl-carrier protein] | cytoplasm | 4.2.1.61 | COBRAProtein2 | -
EAR141x: enoyl-[acyl-carrier-protein] reductase (NADH) (n-C14:1) | H+ + trans-3-cis-7-myristoleoyl-[acyl-carrier protein] + NADH → cis-tetradec-7-enoyl-[acyl-carrier protein] (n-C14:1) + NAD+ | cytoplasm | 1.3.1.9 | COBRAProtein235 | -
3OAS161: 3-oxoacyl-[acyl-carrier-protein] synthase (n-C16:1) | H+ + Malonyl-[acyl-carrier protein] + cis-tetradec-7-enoyl-[acyl-carrier protein] (n-C14:1) → 3-oxo-cis-palm-9-eoyl-[acyl-carrier protein] + acyl carrier protein + CO2 | cytoplasm | 2.3.1.41 | COBRAProtein6 and COBRAProtein7 | -
3OAR161: 3-oxoacyl-[acyl-carrier-protein] reductase (n-C16:1) | H+ + NADPH + 3-oxo-cis-palm-9-eoyl-[acyl-carrier protein] → (R)-3-hydroxy-cis-palm-9-eoyl-[acyl-carrier protein] + NADP+ | cytoplasm | 1.1.1.100 | COBRAProtein5 or COBRAProtein4 or COBRAProtein5 | -
3HAD161: 3-hydroxyacyl-[acyl-carrier-protein] dehydratase (n-C16:1) | (R)-3-hydroxy-cis-palm-9-eoyl-[acyl-carrier protein] → H2O + trans-3-cis-9-palmitoleoyl-[acyl-carrier protein] | cytoplasm | 4.2.1.61 | COBRAProtein2 | -
EAR161x: enoyl-[acyl-carrier-protein] reductase (NADH) (n-C16:1) | H+ + trans-3-cis-9-palmitoleoyl-[acyl-carrier protein] + NADH → cis-hexadec-9-enoyl-[acyl-carrier protein] (n-C16:1) + NAD+ | cytoplasm | 1.3.1.9 | COBRAProtein235 | -
3OAS181: 3-oxoacyl-[acyl-carrier-protein] synthase (n-C18:1) | H+ + Malonyl-[acyl-carrier protein] + cis-hexadec-9-enoyl-[acyl-carrier protein] (n-C16:1) → 3-oxo-cis-vacc-11-enoyl-[acyl-carrier protein] + acyl carrier protein + CO2 | cytoplasm | 2.3.1.41 | COBRAProtein6 and COBRAProtein7 | -
3OAR181: 3-oxoacyl-[acyl-carrier-protein] reductase (n-C18:1) | H+ + NADPH + 3-oxo-cis-vacc-11-enoyl-[acyl-carrier protein] → (R)-3-hydroxy-cis-vacc-11-enoyl-[acyl-carrier protein] + NADP+ | cytoplasm | 1.1.1.100 | COBRAProtein5 or COBRAProtein4 or COBRAProtein5 | -
3HAD181: 3-hydroxyacyl-[acyl-carrier-protein] dehydratase (n-C18:1) | (R)-3-hydroxy-cis-vacc-11-enoyl-[acyl-carrier protein] → H2O + trans-3-cis-11-vacceoyl-[acyl-carrier protein] | cytoplasm | 4.2.1.61 | COBRAProtein2 | -
EAR181x: enoyl-[acyl-carrier-protein] reductase (NADH) (n-C18:1) | H+ + trans-3-cis-11-vacceoyl-[acyl-carrier protein] + NADH → NAD+ + cis-octadec-11-enoyl-[acyl-carrier protein] (n-C18:1) | cytoplasm | 1.3.1.9 | COBRAProtein235 | -
ACCOAC: acetyl-CoA carboxylase | Acetyl-CoA + ATP(4-) + Bicarbonate → H+ + phosphate + ADP + Malonyl-CoA | cytoplasm | 6.4.1.2 | (COBRAProtein16 or COBRAProtein17) and COBRAProtein18 and (COBRAProtein19 or COBRAProtein20) | -
G1PACT: glucosamine-1-phosphate N-acetyltransferase | Acetyl-CoA + D-Glucosamine 1-phosphate → H+ + CoA + N-Acetyl-D-glucosamine 1-phosphate | cytoplasm | 2.3.1.157 | COBRAProtein271 | -
GLNSP1: glutamine synthetase (uaaAgld) | ATP(4-) + Ammonium + Undecaprenyl-diphospho-N-acetylmuramoyl-(N-acetylglucosamine)-L-alanyl-D-glutamyl-L-lysyl-D-alanyl-D-alanine → H+ + phosphate + ADP + Undecaprenyl-diphospho-N-acetylmuramoyl-(N-acetylglucosamine)-L-alanyl-D-glutaminyl-L-lysyl-D-alanyl-D-alanine | cytoplasm | 6.3.1.2 | COBRAProtein301 | -
PGAMT: phosphoglucosamine mutase | D-Glucosamine 1-phosphate ⇌ D-Glucosamine 6-phosphate | cytoplasm | 5.4.2.10 | COBRAProtein470 | -
UAPGR: UDP-N-acetylenolpyruvoylglucosamine reductase | H+ + NADPH + UDP-N-acetyl-3-O-(1-carboxyvinyl)-D-glucosamine → NADP+ + UDP-N-acetylmuramate | cytoplasm | 1.1.1.158 | COBRAProtein583 | -
UAMAS: UDP-N-acetylmuramoyl-L-alanine synthetase | ATP(4-) + L-Alanine + UDP-N-acetylmuramate → H+ + phosphate + ADP + UDP-N-acetylmuramoyl-L-alanine | cytoplasm | 6.3.2.8 | COBRAProtein582 | -
UAMAGS: UDP-N-acetylmuramoyl-L-alanyl-D-glutamate synthetase | ATP(4-) + D-Glutamate + UDP-N-acetylmuramoyl-L-alanine → H+ + phosphate + ADP + UDP-N-acetylmuramoyl-L-alanyl-D-glutamate | cytoplasm | 6.3.2.9 | COBRAProtein581 | -
UAAGDS: UDP-N-acetylmuramoyl-L-alanyl-D-glutamyl-meso-2,6-diaminopimelate synthetase | ATP(4-) + meso-2,6-Diaminoheptanedioate + UDP-N-acetylmuramoyl-L-alanyl-D-glutamate → H+ + phosphate + ADP + UDP-N-acetylmuramoyl-L-alanyl-D-gamma-glutamyl-meso-2,6-diaminopimelate | cytoplasm | 6.3.2.13 | COBRAProtein575 | -
UGMDDS: UDP-N-acetylmuramoyl-L-alanyl-D-glutamyl-meso-2,6-diaminopimeloyl-D-alanyl-D-alanine synthetase | ATP(4-) + D-Alanyl-D-alanine + UDP-N-acetylmuramoyl-L-alanyl-D-gamma-glutamyl-meso-2,6-diaminopimelate → H+ + phosphate + ADP + UDP-N-acetylmuramoyl-L-alanyl-D-glutamyl-meso-2,6-diaminopimeloyl-D-alanyl-D-alanine | cytoplasm | 6.3.2.15 | COBRAProtein587 | -
PAPPT3: phospho-N-acetylmuramoyl-pentapeptide-transferase (meso-2,6-diaminopimelate) | Undecaprenyl phosphate + UDP-N-acetylmuramoyl-L-alanyl-D-glutamyl-meso-2,6-diaminopimeloyl-D-alanyl-D-alanine → UMP + Undecaprenyl-diphospho-N-acetylmuramoyl-L-alanyl-D-glutamyl-meso-2,6-diaminopimeloyl-D-alanyl-D-alanine | cytoplasm | 2.7.8.13 | COBRAProtein456 or COBRAProtein457 | -
UAGPT3: UDP-N-acetylglucosamine-N-acetylmuramyl-(pentapeptide)pyrophosphoryl-undecaprenol N-acetylglucosamine transferase | Undecaprenyl-diphospho-N-acetylmuramoyl-L-alanyl-D-glutamyl-meso-2,6-diaminopimeloyl-D-alanyl-D-alanine + UDP-N-acetyl-D-glucosamine → H+ + UDP + Undecaprenyl-diphospho-N-acetylmuramoyl-(N-acetylglucosamine)-L-ala-D-glu-meso-2,6-diaminopimeloyl-D-ala-D-ala | cytoplasm | 2.4.1.227 | COBRAProtein580 | -
GLNSP3: glutamine synthetase (uaagmda) | ATP(4-) + Ammonium + Undecaprenyl-diphospho-N-acetylmuramoyl-(N-acetylglucosamine)-L-ala-D-glu-meso-2,6-diaminopimeloyl-D-ala-D-ala → H+ + phosphate + ADP + Undecaprenyl-diphospho-N-acetylmuramoyl-(N-acetylglucosamine)-L-alanyl-D-glutaminyl-meso-2,6-diaminopimeloyl-D-alanyl-D-alanine | cytoplasm | 6.3.1.2 | COBRAProtein301 | -
PPTGS: Peptidoglycan subunit synthesis | Undecaprenyl-diphospho-N-acetylmuramoyl-(N-acetylglucosamine)-L-ala-D-glu-meso-2,6-diaminopimeloyl-D-ala-D-ala → H+ + Undecaprenyl diphosphate + Peptidoglycan subunit of Escherichia coli | cytoplasm | - | (COBRAProtein501 or COBRAProtein502 or COBRAProtein503 or COBRAProtein504) and COBRAProtein505 | -
UDCPDP: undecaprenyl-diphosphatase | H2O + Undecaprenyl diphosphate → H+ + phosphate + Undecaprenyl phosphate | cytoplasm | 3.6.1.27 | COBRAProtein584 | -
PAPPT2: phospho-N-acetylmuramoyl-pentapeptide-transferase (gamma-glutamate) | UDP-N-acetylmuramoyl-L-alanyl-gamma-D-glutamyl-L-lysyl-D-alanyl-D-alanine + Undecaprenyl phosphate → UMP + Undecaprenyl-diphospho-N-acetylmuramoyl-L-alanyl-gamma-D-glutamyl-L-lysyl-D-alanyl-D-alanine | cytoplasm | 2.7.8.13 | COBRAProtein456 or COBRAProtein457 | -
UAGPT2: UDP-N-acetylglucosamine-N-acetylmuramyl-(pentapeptide)pyrophosphoryl-undecaprenol N-acetylglucosamine transferase | Undecaprenyl-diphospho-N-acetylmuramoyl-L-alanyl-gamma-D-glutamyl-L-lysyl-D-alanyl-D-alanine + UDP-N-acetyl-D-glucosamine → H+ + UDP + Undecaprenyl-diphospho-N-acetylmuramoyl-(N-acetylglucosamine)-L-alanyl-gamma-D-glutamyl-L-lysyl-D-alanyl-D-alanine | cytoplasm | 2.4.1.227 | COBRAProtein580 | -
GLNSP2: glutamine synthetase (uaaGgla) | ATP(4-) + Ammonium + Undecaprenyl-diphospho-N-acetylmuramoyl-(N-acetylglucosamine)-L-alanyl-gamma-D-glutamyl-L-lysyl-D-alanyl-D-alanine → H+ + phosphate + ADP + Undecaprenyl-diphospho-N-acetylmuramoyl-(N-acetylglucosamine)-L-alanyl-D-isoglutaminyl-L-lysyl-D-alanyl-D-alanine | cytoplasm | 6.3.1.2, 6.3.5.- | COBRAProtein301 | -
UDPGALM: UDPgalactopyranose mutase | UDPgalactose → UDP-D-galacto-1,4-furanose | cytoplasm | 5.4.99.9 | COBRAProtein586 | -
ALAALA: D-alanine--D-alanine ligase (EC 6.3.2.4) | ATP(4-) + 2 D-Alanine → H+ + phosphate + ADP + D-Alanyl-D-alanine | cytoplasm | 6.3.2.4 | COBRAProtein65 | -
ALAALAD: D-alanine-D-alanine dipeptidase | H2O + D-Alanyl-D-alanine → 2 D-Alanine | cytoplasm | 3.4.13.22 | COBRAProtein66 or COBRAProtein67 or COBRAProtein68 or COBRAProtein69 or COBRAProtein70 or COBRAProtein71 or COBRAProtein72 | -